One subsystem of Model Exported from COBRA Toolbox (emilpaulitz/PCM), a genome-scale metabolic model of Arabidopsis thaliana: 3 reactions and 3 genes.

1. IMP_L-Aspartate ligase, EC 6.3.4.4
   Guanosine triphosphate + Aspartate + Inosine 5-Monophosphate -> Orthophosphate + Guanosine diphosphate + 2 H+, proton + adenylo-succinate  (chloroplast)
   Genes: KIW84_032441 or lcl_JAMSHJ010000003.1_prot_KAI5427013.1_3403

2. N6-(1,2-dicarboxyethyl)AMP AMP-lyase (fumarate-forming), EC 4.3.2.2
   adenylo-succinate -> Adenosine 5-monophosphate + Fumarate  (chloroplast)

3. ATP:AMP phosphotransferase, EC 2.7.4.3
   Adenosine 5-triphosphate + Adenosine 5-monophosphate <-> 2 Adenosine 5-diphosphate  (chloroplast)
   Genes: KIW84_010529

Subsystem: MetaCyc:adenosine ribonucleotides de novo biosynthesis